Cardiolipin Biosynthesis CL(a-13:0/i-15:0/i-19:0/18:2(9Z,11Z))[rac] (SMP0396775)

Organism: Homo sapiens
Category: Metabolite Pathway / Metabolic

Reactions among these elements
1. Dihydroxyacetone phosphate + NADH => Glycerol 3-phosphate + NAD; enzyme: Glycerol-3-phosphate dehydrogenase [NAD(+)], cytoplasmic (GPD1)
2. Anteisotridecanoyl-CoA + Glycerol 3-phosphate => Coenzyme A + LysoPA(a-13:0/0:0); enzyme: Glycerol-3-phosphate acyltransferase (GPAM)
3. LysoPA(a-13:0/0:0) + Isopentadecanoyl-CoA => PA(a-13:0/i-15:0) + Coenzyme A; enzyme: 1-Acyl-sn-glycerol-3-phosphate acyltransferase epsilon (AGPAT5)
4. Cytidine triphosphate + PA(a-13:0/i-15:0) => Pyrophosphate + CDP-DG(a-13:0/i-15:0); enzyme: Phosphatidate cytidylyltransferase 2 (CDS2)
5. CDP-DG(a-13:0/i-15:0) + Glycerol 3-phosphate => PGP(a-13:0/i-15:0) + Cytidine monophosphate; enzyme: CDP-diacylglycerol--glycerol-3-phosphate 3-phosphatidyltransferase, mitochondrial (PGS1)

Proteins
Glycerol-3-phosphate dehydrogenase [NAD(+)], cytoplasmic (GPD1, P21695); 1-Acyl-sn-glycerol-3-phosphate acyltransferase epsilon (AGPAT5, Q9NUQ2); Phosphatidate cytidylyltransferase 2 (CDS2, O95674); CDP-diacylglycerol--glycerol-3-phosphate 3-phosphatidyltransferase, mitochondrial (PGS1, Q32NB8); Phosphatidylglycerophosphatase and protein-tyrosine phosphatase 1 (PTPMT1, Q8WUK0); Cardiolipin synthase (CRLS1, Q9UJA2); Glycerol-3-phosphate acyltransferase

Genes in the diagram
GPAM

Metabolites
Anteisotridecanoyl-CoA; CDP-DG(a-13:0/i-15:0); CDP-DG(i-19:0/18:2(9Z,11Z)); Coenzyme A; Cytidine monophosphate; Cytidine triphosphate; Dihydroxyacetone phosphate; Glycerol 3-phosphate; Hydrogen Ion; Isopentadecanoyl-CoA; LysoPA(a-13:0/0:0); NAD; NADH; PA(a-13:0/i-15:0); PG(16:0/16:0); PGP(a-13:0/i-15:0); Phosphate; Pyrophosphate; Water

Description
Cardiolipin (CL) is an important component of the inner mitochondrial membrane where it constitutes about 20% of the total lipid composition. It is essential for the optimal function of numerous enzymes that are involved in mitochondrial energy metabolism (Wikipedia). Cardiolipin biosynthesis occurs mainly in the mitochondria, but there also exists an alternative synthesis route for CDP-diacylglycerol that takes place in the endoplasmic reticulum. This second route may supplement this pathway. All membrane-localized enzymes are coloured dark green in the image. First, dihydroxyacetone phosphate (or glycerone phosphate) from glycolysis is used by the cytosolic enzyme glycerol-3-phosphate dehydrogenase [NAD(+)] to synthesize sn-glycerol 3-phosphate. Second, the mitochondrial outer membrane enzyme glycerol-3-phosphate acyltransferase esterifies an acyl-group to the sn-1 position of sn-glycerol 3-phosphate to form 1-acyl-sn-glycerol 3-phosphate (lysophosphatidic acid or LPA). Third, the enzyme 1-acyl-sn-glycerol-3-phosphate acyltransferase converts LPA into phosphatidic acid (PA or 1,2-diacyl-sn-glycerol 3-phosphate) by esterifying an acyl-group to the sn-2 position of the glycerol backbone. PA is then transferred to the inner mitochondrial membrane to continue cardiolipin synthesis. Fourth, magnesium-dependent phosphatidate cytidylyltransferase catalyzes the conversion of PA into CDP-diacylglycerol. Fifth, CDP-diacylglycerol--glycerol-3-phosphate 3-phosphatidyltransferase synthesizes phosphatidylglycerophosphate (PGP). Sixth, phosphatidylglycerophosphatase and protein-tyrosine phosphatase dephosphorylates PGP to form phosphatidylglycerol (PG). Last, cardiolipin synthase catalyzes the synthesis of cardiolipin by transferring a phosphatidyl group from a second CDP-diacylglycerol to PG. It requires a divalent metal cation cofactor.

References
PMID 16678169, PMID 21173190, PMID 22409430, PMID 16460752, PMID 24549054, PMID 7772607, PMID 14702039, PMID 17974005